One subsystem of mcadre_results (LewisLabUCSD/iCHO3K), a genome-scale metabolic model of Homo sapiens: 5 reactions and 2 genes.

1. 24R-Vitamin D-25-hydroxylase (D2)
   25-Hydroxyvitamin D2 + H+ + NADPH + O2 => 24R,25-Dihyoxyvitamin D2 + H2O + NADP+  (mitochondrion)
   Genes: CYP24A1

2. Previtamin D3 formation
   7-Dehydrocholesterol <=> Previtamin D3  (cytosol)

3. Vitamin D3 formation
   Previtamin D3 <=> Vitamin D3  (cytosol)

4. Vitamin D-25-hydroxylase (D3), EC 1.14.13.159
   H+ + NADPH + O2 + Vitamin D3 => 25-Hydroxyvitamin D3 + H2O + NADP+  (mitochondrion)
   Genes: CYP27A1

5. 24R-Vitamin D-25-hydroxylase (D3)
   25-Hydroxyvitamin D3 + H+ + NADPH + O2 => 24R,25-Dihydroxyvitamin D3 + H2O + NADP+  (mitochondrion)
   Genes: CYP24A1

Genes: CYP24A1, CYP27A1

Subsystem: Vitamin D